AC (cumbof/muODE): L-glutamate biosynthesis I
Organism: an organism or community that the file does not name
5 reactions and 7 genes.

1. L-Glutamine amidohydrolase, EC 3.5.1.38, 3.5.1.2
   H2O + L-Glutamine -> NH3 + L-Glutamate  (cytosol)
   Genes: CP102254_1_2224
   KEGG R00256; MetaNetX MNXR100030

2. L-Glutamate:NADP+ oxidoreductase (deaminating), EC 1.4.1.3, 1.4.1.4
   H2O + NADP + L-Glutamate <-> H+ + NH3 + NADPH + 2-Oxoglutarate  (cytosol)
   Genes: ((CP102254_1_1433 or CP102254_1_34) and (CP102254_1_1434 or CP102254_1_2434 or CP102254_1_2628)) or CP102254_1_3215
   KEGG R00248; MetaNetX MNXR100086

3. L-Asparagine amidohydrolase, EC 3.5.1.38, 3.5.1.2
   H2O + L-Asparagine -> NH3 + L-Aspartate  (cytosol)
   Genes: CP102254_1_2224
   KEGG R00485; MetaNetX MNXR96056

4. L-Aspartate ammonia-lyase, EC 3.5.1.38, 3.5.1.2
   L-Aspartate -> NH3 + Fumarate  (cytosol)
   Genes: CP102254_1_2224
   KEGG R00490; MetaNetX MNXR96099

5. D-Glutamine amidohydrolase, EC 3.5.1.38, 3.5.1.2
   H2O + D-Glutamine -> NH3 + D-Glutamate  (cytosol)
   Genes: CP102254_1_2224
   KEGG R01579; MetaNetX MNXR107063